One subsystem of AGORA2 Salmonella enterica subsp enterica serovar Paratyphi B str SPB7, a genome-scale metabolic model of Salmonella enterica subsp enterica serovar Paratyphi B str SPB7, version 2.01: 29 reactions and 40 genes.

1. Methyltransferase, EC 2.1.1.-
   5 Methyltetrahydropteroyltri L glutamate + S-Adenosyl-L-homocysteine + H+ ⇌ S-Adenosyl-L-methionine + Tetrahydropteroyltri L glutamate  (cytosol)
   Genes: SPAB_RS20005 or WP_000154179.1
   MetaNetX MNXR29256

2. S-adenosyl-L-methionine:S-adenosyl-L-methionine 3-amino-3-carboxypropyltransferase
   3 S-Adenosyl-L-methionine ⇌ 3 5-Methylthioadenosine + 4 H+ + Nicotianamine  (cytosol)
   Genes: WP_001543196.1 or SPAB_RS02165

3. Adenosylhomocysteinase, EC 3.3.1.1
   S-Adenosyl-L-homocysteine + H2O ⇌ Adenosine + L-homocysteine  (cytosol)
   Genes: WP_001007159.1
   MetaNetX MNXR578

4. Cystathionine Beta-Synthase, EC 4.2.1.22
   L-homocysteine + L-serine → L-cystathionine + H2O  (cytosol)
   Genes: 272994.6.2527_7.peg or 272994.6.428_7.peg or 272994.6.438_5.peg
   Rhea 10115; KEGG R01290; MetaNetX MNXR97019

5. cystathionine b-lyase, EC 4.4.1.8
   L-cystathionine + H2O → L-homocysteine + Ammonium + Pyruvate  (cytosol)
   Genes: 272994.6.3184_18.peg
   MetaNetX MNXR93712

6. Methionine Synthase, EC 2.1.1.13
   5-Methyltetrahydrofolate + L-homocysteine → H+ + L-methionine + 5,6,7,8-Tetrahydrofolate  (cytosol)
   Genes: 272994.6.4190.peg
   Rhea 11175; KEGG R00946; MetaNetX MNXR101481

7. Methionine Adenosyltransferase, EC 2.5.1.6
   ATP + H2O + L-methionine → S-Adenosyl-L-methionine + phosphate + Diphosphate  (cytosol)
   Genes: SPAB_RS15660
   Rhea 21083; KEGG R00177; MetaNetX MNXR101407

8. methionine g lyase, EC 4.4.1.11
   H2O + L-methionine → 2-Oxobutanoate + Methanethiol + Ammonium  (cytosol)
   Genes: SPAB_RS04985
   MetaNetX MNXR83302

9. O-succinylhomoserine lyase (elimination), reversible, EC 4.2.99.9
   H2O + O-Succinyl-L-homoserine ⇌ 2-Oxobutanoate + H+ + Ammonium + Succinate  (cytosol)
   Genes: WP_000197216.1 or SPAB_RS20670 or SPAB_RS18320
   MetaNetX MNXR84197

10. O-succinylhomoserine lyase reversible, EC 4.2.99.9
   L-cysteine + O-Succinyl-L-homoserine ⇌ L-cystathionine + H+ + Succinate  (cytosol)
   Genes: SPAB_RS18320 or WP_000197216.1 or SPAB_RS20670
   MetaNetX MNXR15065

11. L-methionine methanethiol-lyase
   L-methionine ⇌ 2-Aminobut-2-enoate + Methanethiol  (cytosol)
   Genes: SPAB_RS04985

12. L-methionine-S-oxide reductase, reversible, EC 1.8.4.13, 1.8.4.14
   L-Methionine Sulfoxide + Reduced thioredoxin ⇌ H2O + L-methionine + Oxidized thioredoxin  (cytosol)
   Genes: SPAB_RS22660
   MetaNetX MNXR83306

13. cysteine synthase (Thiosulfate), EC 2.5.1.47
   O-Acetyl-L-serine + Reduced thioredoxin + thiosulfate(2-) ⇌ Acetate + L-cysteine + H+ + Sulfite + Oxidized thioredoxin  (cytosol)
   Genes: SPAB_RS02165 or WP_001543196.1
   MetaNetX MNXR82091

14. Cysteine Desulfhydrase, EC 4.4.1.1
   L-cysteine + H2O → Hydrogen sulfide + Ammonium + Pyruvate  (cytosol)
   Genes: WP_000130265.1 or SPAB_RS16020
   MetaNetX MNXR82085

15. cysteine synthase, EC 2.5.1.47
   O-Acetyl-L-serine + Hydrogen sulfide → Acetate + L-cysteine + H+  (cytosol)
   Genes: 272994.6.2527_7.peg or 272994.6.428_7.peg or 272994.6.438_5.peg
   MetaNetX MNXR30965

16. Cysteine Transaminase, EC 2.6.1.1, 2.6.1.3
   2-Oxoglutarate + L-cysteine ⇌ L-glutamate + 3-mercaptopyruvate  (cytosol)
   Genes: WP_000612080.1
   KEGG R00896; MetaNetX MNXR96990

17. 2-keto-4-methylthiobutyrate transamination, EC 2.6.1.5, 2.6.1.57
   2-keto-4-methylthiobutyrate + L-glutamate → 2-Oxoglutarate + L-methionine  (cytosol)
   Genes: SPAB_RS12055
   KEGG R07396; MetaNetX MNXR95923

18. 3-Mercaptopyruvate:Cyanide Sulfurtransferase, EC 2.8.1.2
   3-mercaptopyruvate + Sulfite → Pyruvate + thiosulfate(2-)  (cytosol)
   Genes: WP_000090729.1 or SPAB_RS11070
   Rhea 21743; KEGG R03105

19. 3-sulfolactate bisulfite-lyase
   3-Sulfolactate ⇌ H+ + Pyruvate + Sulfite  (cytosol)
   Genes: WP_001237787.1 or SPAB_RS07670

20. 3-Mercaptolactate:NAD+ Oxidoreductase, EC 1.1.1.27
   3-Mercaptolactate + NAD+ ⇌ H+ + 3-mercaptopyruvate + NADH  (cytosol)
   Genes: SPAB_RS18665
   MetaNetX MNXR69411

21. 3-Mercaptopyruvate Sulfurtransferase, EC 2.8.1.2
   hydrogen cyanide + 3-mercaptopyruvate → H+ + Pyruvate + thiocyanate  (cytosol)
   Genes: SPAB_RS11070 or WP_000090729.1
   KEGG R03106; MetaNetX MNXR101422

22. O-Acetyl-L-homoserine succinate-lyase (adding cysteine), EC 2.5.1.48
   O-Acetyl-L-homoserine + L-cysteine → Acetate + L-cystathionine + H+  (cytosol)
   Genes: 272994.6.3647.peg or 272994.6.4114.peg
   MetaNetX MNXR79604

23. 5 methyltetrahydropteroyltriglutamate homocysteine S methyltransferase, EC 2.1.1.14
   5 Methyltetrahydropteroyltri L glutamate + L-homocysteine → L-methionine + Tetrahydropteroyltri L glutamate  (cytosol)
   Genes: 272994.6.3983_18.peg
   MetaNetX MNXR7613

24. S-adenosylhomocysteine nucleosidase reversible, EC 3.2.2.9
   S-Adenosyl-L-homocysteine + H2O ⇌ Adenine + S-Ribosyl-L-homocysteine  (cytosol)
   Genes: SPAB_RS01075 and SPAB_RS01075
   MetaNetX MNXR579

25. S-ribosylhomocysteine cleavage enzyme, EC 4.4.1.21
   S-Ribosyl-L-homocysteine → 4,5-dihydroxy-2,3-pentanedione + L-homocysteine  (cytosol)
   Genes: WP_001130193.1 or SPAB_RS14265
   MetaNetX MNXR4623

26. homoserine O-succinyltransferase, EC 2.3.1.46
   L-homoserine + Succinyl-CoA → CoA + O-Succinyl-L-homoserine  (cytosol)
   Genes: 272994.6.4184.peg
   MetaNetX MNXR3051

27. RE3009C
   Phosphoadenosine phosphosulfate + Reduced thioredoxin → 2 H+ + adenosine 3,5-bismonophosphate(4-) + Sulfite + Oxidized thioredoxin  (cytosol)
   Genes: (SPAB_RS14895 and unknown gene) or WP_000534715.1
   MetaNetX MNXR83571

28. Serine acetyltransferase (EC 2.3.1.30)
   Acetyl-CoA + L-serine → O-Acetyl-L-serine + CoA  (cytosol)
   Genes: 272994.6.3721_1.peg
   MetaNetX MNXR4808

29. L-Serine Ammonia-Lyase Ec:4.3.1.17
   L-serine → Ammonium + Pyruvate  (cytosol)
   Genes: WP_000622071.1 or ((SPAB_RS15050 or SPAB_RS05680 or SPAB_RS03365 or SPAB_RS16420) and (SPAB_RS16420 or SPAB_RS03365 or SPAB_RS05680 or SPAB_RS15050))
   MetaNetX MNXR84190

Subsystem: Methionine and cysteine metabolism